AGORA2 Escherichia coli NE098: Drug metabolism (part 2 of 2)
Organism: Escherichia coli NE098
184 reactions and 5 genes.

reaction | equation | compartment | EC | gene rule | PMID
GMFL_MII_GLC_GLCAASE: M2 Glucuronide beta-glucuronidase | M2 Glucuronide + H2O -> D-glucuronate + Gemfibrozil M2 (Benzyl Alcohol Metabolite) + H+ | cytosol | - | 1005486.3.2278_56.peg or 1005486.3.2279_56.peg | -
GMFL_MI_GLC_GLCAASE: M1 Glucuronide beta-glucuronidase | M1 Glucuronide + H2O -> D-glucuronate + Gemfibrozil M1 (4-Ring Hydroxylated Metabolite) + H+ | cytosol | - | 1005486.3.2278_56.peg or 1005486.3.2279_56.peg | -
GTACMP_GLCAASE: glucuronide-thiomethyl-acetaminophen conjugate beta-glucuronidase | glucuronide-thiomethyl-acetaminophen conjugate + H2O -> D-glucuronate + thiomethyl-conjugate-acetaminophen | cytosol | - | 1005486.3.2278_56.peg or 1005486.3.2279_56.peg | -
HKtpp: H+/K+ Gastric/Non-Gastric P-ATPase And ABC ATPase, periplasmatic | ATP [cytosol] + H2O [cytosol] + potassium [periplasm] -> ADP [cytosol] + H+ [periplasm] + potassium [cytosol] + phosphate [cytosol] | several | 3.6.3.10, 3.6.3.12 | - | -
HST_37_DIGLC_GLCAASE: Hesperetin 3 7-Diglucuronide beta-glucuronidase | H2O + Hesperetin 3,7-Diglucuronide -> D-glucuronate + Hesperetin 7-O-Glucuronide (Aglycone Of Hesperidin) | cytosol | - | 1005486.3.2278_56.peg or 1005486.3.2279_56.peg | -
HST_7_GLC_GLCAASE: Hesperetin 7-O-Glucuronide (Aglycone Of Hesperidin) beta-glucuronidase | H2O + Hesperetin 7-O-Glucuronide (Aglycone Of Hesperidin) -> D-glucuronate + Hesperetin | cytosol | - | 1005486.3.2278_56.peg or 1005486.3.2279_56.peg | -
HST_37_DIGLC_GLCAASE2: Hesperetin 3 7-Diglucuronide beta-glucuronidase | H2O + Hesperetin 3,7-Diglucuronide -> D-glucuronate + Hesperetin 3-O-Glucuronide (Aglycone Of Hesperidin) | cytosol | - | 1005486.3.2278_56.peg or 1005486.3.2279_56.peg | -
HST_3_GLC_GLCAASE: Hesperetin 3-O-Glucuronide (Aglycone Of Hesperidin) beta-glucuronidase | H2O + Hesperetin 3-O-Glucuronide (Aglycone Of Hesperidin) -> D-glucuronate + Hesperetin | cytosol | - | 1005486.3.2278_56.peg or 1005486.3.2279_56.peg | -
HST_3GLC_7S_GLCAASE: Hesperetin 3-O-Glucuronide 7-Sulfate beta-glucuronidase | H2O + Hesperetin 3-O-Glucuronide 7-Sulfate -> D-glucuronate + H+ + Hesperetin 7-O-Sulfate | cytosol | - | 1005486.3.2278_56.peg or 1005486.3.2279_56.peg | -
HST_7GLC_3S_GLCAASE: Hesperetin 7-O-Glucuronide 3-Sulfate beta-glucuronidase | H2O + Hesperetin 7-O-Glucuronide 3-Sulfate -> D-glucuronate + H+ + Hesperetin 3-O-Sulfate | cytosol | - | 1005486.3.2278_56.peg or 1005486.3.2279_56.peg | -
IBUPGLUC_GLCAASE: ibuprofen acyl glucuronide beta-glucuronidase | H2O + ibuprofen acyl glucuronide -> D-glucuronate + H+ + ibuprofen-S | cytosol | - | 1005486.3.2278_56.peg or 1005486.3.2279_56.peg | -
IMN_GLC_GLCAASE: Indomethacin Glucuronide beta-glucuronidase | H2O + Indomethacin Glucuronide -> D-glucuronate + H+ + Indomethacin | cytosol | - | 1005486.3.2278_56.peg or 1005486.3.2279_56.peg | -
INV_M1_GLCAASE: Indanyl Glucuronide M1 beta-glucuronidase | H2O + Indanyl Glucuronide M1 -> D-glucuronate + H+ + Indinavir | cytosol | - | 1005486.3.2278_56.peg or 1005486.3.2279_56.peg | -
ISNZDAc: 5-aminosalicylic acid acetylation | Acetyl-CoA + Isoniazid <-> N-Acetylisoniazid + CoA | cytosol | - | 1005486.3.2083_48.peg or 1005486.3.2084_48.peg | -
ISOSORBIDE_5MN_GLC_GLCAASE: Isosorbide 5-Mononitrate 2-Beta-D-Glucuronide beta-glucuronidase | H2O + Isosorbide 5-Mononitrate 2-Beta-D-Glucuronide -> D-glucuronate + Isosorbide 5-Mononitrate | cytosol | - | 1005486.3.2278_56.peg or 1005486.3.2279_56.peg | -
KPROFEN_GLC_GLCAASE: Ketoprofen Glucuronide beta-glucuronidase | H2O + Ketoprofen Glucuronide -> D-glucuronate + H+ + Ketoprofen (2-(3-Benzoylphenyl)Propionic Acid) | cytosol | - | 1005486.3.2278_56.peg or 1005486.3.2279_56.peg | -
LSTN1GLUC_GLCAASE: Losartan-N1-glucuronide beta-glucuronidase | H2O + Losartan-N1-glucuronide -> D-glucuronate + H+ + Losartan | cytosol | - | 1005486.3.2278_56.peg or 1005486.3.2279_56.peg | -
LSTNM4_GLCAASE: Losartan-M4 (glucuronide derivative) beta-glucuronidase | H2O + Losartan-M4 (glucuronide derivative) -> D-glucuronate + H+ + Losartan-E3174/ losartan-M6 | cytosol | - | 1005486.3.2278_56.peg or 1005486.3.2279_56.peg | -
LSTNM7_GLCAASE: Losartan-N2-glucuronide / Losartan-M7 beta-glucuronidase | H2O + Losartan-N2-glucuronide / Losartan-M7 -> D-glucuronate + H+ + Losartan | cytosol | - | 1005486.3.2278_56.peg or 1005486.3.2279_56.peg | -
MDZGLC_GLCAASE: Midazolam-glucuronide beta-glucuronidase | H2O + Midazolam-Glucuronide -> D-glucuronate + H+ + Midazolam | cytosol | - | 1005486.3.2278_56.peg or 1005486.3.2279_56.peg | -
MDZ_GLC_GLCAASE: Midazolam Glucuronide beta-glucuronidase | H2O + Midazolam Glucuronide -> D-glucuronate + Midazolam | cytosol | - | 1005486.3.2278_56.peg or 1005486.3.2279_56.peg | -
MISO_GLC_GLCAASE: Misonidazole Glucuronide beta-glucuronidase | H2O + Misonidazole Glucuronide -> D-glucuronate + Misonidazole | cytosol | - | 1005486.3.2278_56.peg or 1005486.3.2279_56.peg | -
MRPHN_3GLC_GLCAASE: Morphine 3-Glucuronide beta-glucuronidase | H2O + Morphine 3-Glucuronide -> D-glucuronate + H+ + Morphine | cytosol | - | 1005486.3.2278_56.peg or 1005486.3.2279_56.peg | -
MRPHN_6GLC_GLCAASE: Morphine 6-Glucuronide beta-glucuronidase | H2O + Morphine 6-Glucuronide -> D-glucuronate + H+ + Morphine | cytosol | - | 1005486.3.2278_56.peg or 1005486.3.2279_56.peg | -
MTZ_GLC_GLCAASE: Metronidazole Beta-D-Glucuronide beta-glucuronidase | H2O + Metronidazole Beta-D-Glucuronide -> D-glucuronate + Metronidazole | cytosol | - | 1005486.3.2278_56.peg or 1005486.3.2279_56.peg | -
NSLDP_M5_GLC_GLCAASE: Nisoldipine (M5) Glucuronide beta-glucuronidase | H2O + Nisoldipine (M5) Glucuronide -> D-glucuronate + H+ + Nisoldipine (M5) | cytosol | - | 1005486.3.2278_56.peg or 1005486.3.2279_56.peg | -
NVERP_GLC_GLCAASE: Norverapamil Glucuronide beta-glucuronidase | H2O + H+ + Norverapamil Glucuronide -> D-glucuronate + Norverapamil | cytosol | - | 1005486.3.2278_56.peg or 1005486.3.2279_56.peg | -
NVERPtepp: beta-glucuronidase reaction product export Norverapamil, periplasmatic | Norverapamil [cytosol] -> Norverapamil [periplasm] | several | - | - | -
NZP_NRepp: Nitrazepam Microbiota nitroreduction, periplasmatic | 3 H+ [periplasm] + 3 NADPH [cytosol] + Nitrazepam, Benzalin, Neozepam [periplasm] <-> 7-Amino Nitrozepam [periplasm] + 2 H2O [periplasm] + 3 NADP+ [cytosol] | several | - | - | -
N_OH_PHTN_GLC_GLCAASE: N-Hydroxylated Phenacetin Glucuronide beta-glucuronidase | N-Hydroxylated Phenacetin Glucuronide + H2O -> N-Hydroxylated Phenacetin + D-glucuronate | cytosol | - | 1005486.3.2278_56.peg or 1005486.3.2279_56.peg | -
ODSM_EGLTMN_GLC_GLCAASE: O-Desmethylepigalantamine Glucuronide beta-glucuronidase | H2O + O-Desmethylepigalantamine Glucuronide -> D-glucuronate + O-Desmethylepigalantamine | cytosol | - | 1005486.3.2278_56.peg or 1005486.3.2279_56.peg | -
ODSM_GLTMN_GLC_GLCAASE: O-Desmethylgalantamine Glucuronide beta-glucuronidase | H2O + O-Desmethylgalantamine Glucuronide -> D-glucuronate + O-Desmethylgalantamine | cytosol | - | 1005486.3.2278_56.peg or 1005486.3.2279_56.peg | -
OH_ETR_GLC_GLCAASE: Etravarine Monohydroxylated Glucuronide (M7) beta-glucuronidase | H2O + Etravarine Monohydroxylated Glucuronide (M7) -> D-glucuronate + H+ + Etravarine Monohydroxylated (M1, M2, M3) | cytosol | - | 1005486.3.2278_56.peg or 1005486.3.2279_56.peg | -
OH_PBL_GLC_GLCAASE: Phenobarbital O-Glucuronide beta-glucuronidase | H2O + Phenobarbital O-Glucuronide -> D-glucuronate + P-Hydroxyphenobarbital | cytosol | - | 1005486.3.2278_56.peg or 1005486.3.2279_56.peg | -
PHPPA_GLC_GLCAASE: 3-(3-Hydroxyphenyl)Propionate Glucuronide beta-glucuronidase | H2O + 3-(3-Hydroxyphenyl)Propionate Glucuronide -> D-glucuronate + p-hydroxyphenylpropionic acid | cytosol | - | 1005486.3.2278_56.peg or 1005486.3.2279_56.peg | -
PHTN_GLC_GLCAASE: Phenacetin Glucuronide beta-glucuronidase | H2O + Phenacetin Glucuronide -> N-Hydroxylated Phenacetin + D-glucuronate | cytosol | - | 1005486.3.2278_56.peg or 1005486.3.2279_56.peg | -
PROB_GLC_GLCAASE: Probenecid Acyl Beta-D-Glucuronide beta-glucuronidase | H2O + Probenecid Acyl Beta-D-Glucuronide -> D-glucuronate + H+ + Probenecid | cytosol | - | 1005486.3.2278_56.peg or 1005486.3.2279_56.peg | -
PRONT_GLC_GLCAASE: Prontosil Glucuronide beta-glucuronidase | H2O + Prontosil Glucuronide -> D-glucuronate + Prontosil | cytosol | - | 1005486.3.2278_56.peg or 1005486.3.2279_56.peg | -
PROPL_GLC_GLCAASE: Propranolol Glucuronide beta-glucuronidase | H2O + Propranolol Glucuronide -> D-glucuronate + Propranolol | cytosol | - | 1005486.3.2278_56.peg or 1005486.3.2279_56.peg | -
PRX_MII_GLC_GLCAASE: Paroxetine Mii Glucuronide beta-glucuronidase | H2O + Paroxetine Mii Glucuronide -> D-glucuronate + H+ + Paroxetine Mii | cytosol | - | 1005486.3.2278_56.peg or 1005486.3.2279_56.peg | -
PRX_MI_GLC_GLCAASE: Paroxetine Mi Glucuronide beta-glucuronidase | H2O + Paroxetine Mi Glucuronide -> D-glucuronate + H+ + Paroxetine Mi | cytosol | - | 1005486.3.2278_56.peg or 1005486.3.2279_56.peg | -
PTVSTGLUC_GLCAASE: pitavastatin-glucuronide beta-glucuronidase | 2 H2O + pitavastatin-glucuronide -> 2 D-glucuronate + 2 H+ + pitavastatin | cytosol | - | 1005486.3.2278_56.peg or 1005486.3.2279_56.peg | -
PVSGLUC_GLCAASE: pravastatin glucuronide beta-glucuronidase | H2O + pravastatin glucuronide -> D-glucuronate + pravastatin | cytosol | - | 1005486.3.2278_56.peg or 1005486.3.2279_56.peg | -
R406_GLC_GLCAASE: Lactam N-Glucuronide Of R406 beta-glucuronidase | H2O + Lactam N-Glucuronide Of R406 -> D-glucuronate + H+ + R406 | cytosol | - | 1005486.3.2278_56.peg or 1005486.3.2279_56.peg | -
R529_GLC_GLCAASE: Glucuronide R529 beta-glucuronidase | H2O + Glucuronide R529 -> D-glucuronate + H+ + R529 | cytosol | - | 1005486.3.2278_56.peg or 1005486.3.2279_56.peg | -
REGFNB_GLC_GLCAASE: Regorafenib-glucuronide beta-glucuronidase | H2O + regorafenib-N-ß-glucuronide -> D-glucuronate + H+ + Regorafenib | cytosol | - | 1005486.3.2278_56.peg or 1005486.3.2279_56.peg | -
REP_GLC_GLCAASE: Repaglinide Acyl-Beta-D-Glucuronide beta-glucuronidase | H2O + Repaglinide Acyl-Beta-D-Glucuronide -> D-glucuronate + H+ + Repaglinide | cytosol | - | 1005486.3.2278_56.peg or 1005486.3.2279_56.peg | -
RPN_104557_CB_GLC_GLCAASE: SKF 104557 Carbamyl Glucuronide beta-glucuronidase | H2O + SKF 104557 Carbamyl Glucuronide -> CO2 + D-glucuronate + H+ + SKF 104557 (N-Despropyl Ropinirole) | cytosol | - | 1005486.3.2278_56.peg or 1005486.3.2279_56.peg | -
RPN_96990_GLC_GLCAASE: SKF 96990 Glucuronide beta-glucuronidase | H2O + SKF 96990 Glucuronide -> D-glucuronate + SKF 96990 | cytosol | - | 1005486.3.2278_56.peg or 1005486.3.2279_56.peg | -
RPN_OH_GLC_GLCAASE: SKF 89124 Glucuronide beta-glucuronidase | H2O + SKF 89124 Glucuronide -> D-glucuronate + Hydroxy Ropinirole | cytosol | - | 1005486.3.2278_56.peg or 1005486.3.2279_56.peg | -
RSVGLUC_GLCAASE: rosuvastatin-glucuronide beta-glucuronidase | 2 H2O + rosuvastatin-glucuronide -> 2 D-glucuronate + 2 H+ + rosuvastatin | cytosol | - | 1005486.3.2278_56.peg or 1005486.3.2279_56.peg | -
R_6OH_WARF_GLC_GLCAASE: R-6-Hydroxywarfarin Glucuronate beta-glucuronidase | R-6-Hydroxywarfarin Glucuronate + H2O -> R-6-Hydroxywarfarin + D-glucuronate + 2 H+ | cytosol | - | 1005486.3.2278_56.peg or 1005486.3.2279_56.peg | -
R_7OH_WARF_GLC_GLCAASE: R-7-Hydroxy Warfarin Glucuronate beta-glucuronidase | R-7-Hydroxy Warfarin Glucuronate + H2O -> R-7-Hydroxywarfarin + D-glucuronate + 2 H+ | cytosol | - | 1005486.3.2278_56.peg or 1005486.3.2279_56.peg | -
R_8OH_WARF_GLC_GLCAASE: R-8-Hydroxywarfarin Glucuronate beta-glucuronidase | R-8-Hydroxywarfarin Glucuronate + H2O -> R-8-Hydroxywarfarin + D-glucuronate + 2 H+ | cytosol | - | 1005486.3.2278_56.peg or 1005486.3.2279_56.peg | -
SCH_488128_GLCAASE: SCH 488128 beta-glucuronidase | H2O + SCH 488128 -> Ezetimibe + D-glucuronate | cytosol | - | 1005486.3.2278_56.peg or 1005486.3.2279_56.peg | -
SCH_57871_GLC_GLCAASE: SCH 57871 Glucuronide beta-glucuronidase | H2O + SCH 57871 Glucuronide -> D-glucuronate + SCH 57871 | cytosol | - | 1005486.3.2278_56.peg or 1005486.3.2279_56.peg | -
SELRdmqpp: Selenate reductase (2-demethylmenaquinone), periplasmatic | 2-Demethylmenaquinol 8 [cytosol] + selenate [periplasm] -> 2-Demethylmenaquinone 8 [cytosol] + H2O [periplasm] + selenite [periplasm] | several | - | - | -
SELRmqpp: Selenate reductase (Menaquinol), periplasmatic | Menaquinol 8 [cytosol] + selenate [periplasm] -> H2O [periplasm] + Menaquinone 8 [cytosol] + selenite [periplasm] | several | - | - | -
SFND_1689_GLC_GLCAASE: Nw 1689 Acyl Glucuronide beta-glucuronidase | H2O + Nw 1689 Acyl Glucuronide -> D-glucuronate + H+ + Nw 1689 (N-Dealkylated Safinamide) | cytosol | - | 1005486.3.2278_56.peg or 1005486.3.2279_56.peg | -
SFTZ_GLC_GLCAASE: Sulfathiazole Glucuronide beta-glucuronidase | H2O + Sulfathiazole Glucuronide -> D-glucuronate + Sulfathiazole | cytosol | - | 1005486.3.2278_56.peg or 1005486.3.2279_56.peg | -
SIMVGLUC_GLCAASE: simvastatin-acyl-glucuronide beta-glucuronidase | H2O + simvastatin-acyl-glucuronide -> D-glucuronate + H+ + simvastatin dihydroxy acid form | cytosol | - | 1005486.3.2278_56.peg or 1005486.3.2279_56.peg | -
SMAP_GLC_GLCAASE: 2-Sulfamoylacetylphenol Glucuronide beta-glucuronidase | H2O + 2-Sulfamoylacetylphenol Glucuronide -> D-glucuronate + H+ + 2-Sulfamoylacetylphenol | cytosol | - | 1005486.3.2278_56.peg or 1005486.3.2279_56.peg | -
SN38G_GLCAASE: SN38 glucuronide beta-glucuronidase | H2O + SN38 glucuronide -> D-glucuronate + H+ + SN-38 | cytosol | - | 1005486.3.2278_56.peg or 1005486.3.2279_56.peg | -
SPZ_GLC_GLCAASE: Sulfinpyrazone Glucuronide beta-glucuronidase | H2O + Sulfinpyrazone Glucuronide -> D-glucuronate + Sulfinpyrazone | cytosol | - | 1005486.3.2278_56.peg or 1005486.3.2279_56.peg | -
SPZ_SFN_GLC_GLCAASE: Sulfinpyrazone Sulfone Glucuronide beta-glucuronidase | H2O + Sulfinpyrazone Sulfone Glucuronide -> D-glucuronate + Sulfinpyrazone Sulfone | cytosol | - | 1005486.3.2278_56.peg or 1005486.3.2279_56.peg | -
STG_M3_GLCAASE: Sitagliptin M3 (Ether Glucuronide Conjugate Of A Hydroxylated Derivative) beta-glucuronidase | H2O + Sitagliptin M3 (Ether Glucuronide Conjugate Of A Hydroxylated Derivative) -> D-glucuronate + Sitagliptin | cytosol | - | 1005486.3.2278_56.peg or 1005486.3.2279_56.peg | -
STG_M4_GLCAASE: Sitagliptin M4 (N-Carbomyl Glucuronide Conjugate) beta-glucuronidase | H2O + H+ + Sitagliptin M4 (N-Carbomyl Glucuronide Conjugate) -> CO2 + D-glucuronate + Sitagliptin | cytosol | - | 1005486.3.2278_56.peg or 1005486.3.2279_56.peg | -
S_4OH_WARF_GLC_GLCAASE: S-4-Hydroxywarfarin Glucuronate beta-glucuronidase | S-4-Hydroxywarfarin Glucuronate + H2O -> S-4-Hydroxywarfarin + D-glucuronate + 2 H+ | cytosol | - | 1005486.3.2278_56.peg or 1005486.3.2279_56.peg | -
S_6OH_WARF_GLC_GLCAASE: S-6-Hydroxywarfarin Glucuronate beta-glucuronidase | S-6-Hydroxywarfarin Glucuronate + H2O -> S-6-Hydroxywarfarin + D-glucuronate + 2 H+ | cytosol | - | 1005486.3.2278_56.peg or 1005486.3.2279_56.peg | -
TAT_GLCAASE: N-(2-Methyl-3-Chlorophenyl)-Anthranilic Acid beta-glucuronidase | H2O + N-(2-Methyl-3-Chlorophenyl)-Anthranilic Acid -> D-glucuronate + H+ + Tolfenamic Acid | cytosol | - | 1005486.3.2278_56.peg or 1005486.3.2279_56.peg | -
TGZ_GLC_GLCAASE: Troglitazone Glucuronide beta-glucuronidase | H2O + Troglitazone Glucuronide -> D-glucuronate + Troglitazone | cytosol | - | 1005486.3.2278_56.peg or 1005486.3.2279_56.peg | -
THD2pp: NAD(P) transhydrogenase, periplasmatic | 2 H+ [periplasm] + NADH [cytosol] + NADP+ [cytosol] -> 2 H+ [cytosol] + NAD+ [cytosol] + NADPH [cytosol] | several | 1.6.1.1 | - | -
TLF_A_M1_GLCAASE: N-(2-Hydroxymethyl-3-Chlorophenyl)-Anthranilic Acid beta-glucuronidase | H2O + N-(2-Hydroxymethyl-3-Chlorophenyl)-Anthranilic Acid -> D-glucuronate + H+ + Tolfenamic Acid 2 | cytosol | - | 1005486.3.2278_56.peg or 1005486.3.2279_56.peg | -
TLF_A_M2_GLCAASE: N-(2-Hydroxymethyl-3-Chloro-4-Hydroxyphenyl)-Anthranilic Acid beta-glucuronidase | H2O + N-(2-Hydroxymethyl-3-Chloro-4-Hydroxyphenyl)-Anthranilic Acid -> D-glucuronate + H+ + Tolfenamic Acid 2A | cytosol | - | 1005486.3.2278_56.peg or 1005486.3.2279_56.peg | -
TLF_A_M3_GLCAASE: N-(2-Formyl-3-Chlorophenyl) Anthranilic Acid beta-glucuronidase | H2O + N-(2-Formyl-3-Chlorophenyl) Anthranilic Acid -> D-glucuronate + H+ + Tolfenamic Acid 3 | cytosol | - | 1005486.3.2278_56.peg or 1005486.3.2279_56.peg | -
TLF_A_M4A_GLCAASE: Tolfenamic Acid M4A beta-glucuronidase | H2O + Tolfenamic Acid M4A -> D-glucuronate + H+ + Tolfenamic Acid 1A | cytosol | - | 1005486.3.2278_56.peg or 1005486.3.2279_56.peg | -
TLF_A_M4_GLCAASE: N-(2-Methyl-3- Chloro-4-Hydroxyphenyl)-Anthranilic Acid beta-glucuronidase | H2O + N-(2-Methyl-3- Chloro-4-Hydroxyphenyl)-Anthranilic Acid -> D-glucuronate + H+ + Tolfenamic Acid 1A | cytosol | - | 1005486.3.2278_56.peg or 1005486.3.2279_56.peg | -
TLF_A_M5A_GLCAASE: Tolfenamic Acid M5A beta-glucuronidase | H2O + Tolfenamic Acid M5A -> D-glucuronate + Tolfenamic Acid 1B | cytosol | - | 1005486.3.2278_56.peg or 1005486.3.2279_56.peg | -
TLF_A_M5B_GLCAASE: Tolfenamic Acid M5B beta-glucuronidase | H2O + Tolfenamic Acid M5B -> D-glucuronate + N-(2-Methyl-3-Chloro-5-Hydroxyphenyl)-Anthranilic Acid | cytosol | - | 1005486.3.2278_56.peg or 1005486.3.2279_56.peg | -
TLF_A_M5_GLCAASE: N-(2-Methyl-3-Chloro-5-Hydroxyphenyl)-Anthranilic Acid beta-glucuronidase | H2O + N-(2-Methyl-3-Chloro-5-Hydroxyphenyl)-Anthranilic Acid -> D-glucuronate + H+ + Tolfenamic Acid 1B | cytosol | - | 1005486.3.2278_56.peg or 1005486.3.2279_56.peg | -
TLF_A_M6_GLCAASE: N-(2-Carboxy-3-Chlorophenyl)-Anthranilic Acid beta-glucuronidase | H2O + N-(2-Carboxy-3-Chlorophenyl)-Anthranilic Acid -> D-glucuronate + H+ + Tolfenamic Acid 4 | cytosol | - | 1005486.3.2278_56.peg or 1005486.3.2279_56.peg | -
TLF_A_M9_GLCAASE: N-(2-Methyl-3-Chloro-4-Metoxyphenyl)-Anthranilic Acid beta-glucuronidase | H2O + N-(2-Methyl-3-Chloro-4-Metoxyphenyl)-Anthranilic Acid -> D-glucuronate + H+ + Tolfenamic Acid 1X | cytosol | - | 1005486.3.2278_56.peg or 1005486.3.2279_56.peg | -
TLMS_GLC_GLCAASE: Telmisartan Glucuronide beta-glucuronidase | H2O + Telmisartan Glucuronide -> D-glucuronate + H+ + Telmisartan | cytosol | - | 1005486.3.2278_56.peg or 1005486.3.2279_56.peg | -
TOLCP_AC_GLC_GLCAASE: Tolcapone N-Acetyl Amino Glucuronide beta-glucuronidase | H2O + Tolcapone N-Acetyl Amino Glucuronide -> D-glucuronate + Tolcapone N-Acetyl Amino Metabolite | cytosol | - | 1005486.3.2278_56.peg or 1005486.3.2279_56.peg | -
TOLCP_AM_GLC_GLCAASE: Tolcapone Amine Glucuronide beta-glucuronidase | H2O + Tolcapone Amine Glucuronide -> D-glucuronate + Tolcapone Amine Derivative | cytosol | - | 1005486.3.2278_56.peg or 1005486.3.2279_56.peg | -
TOLCP_GLC_GLCAASE: Tolcapone 3-Beta-D-Glucuronide beta-glucuronidase | H2O + Tolcapone 3-Beta-D-Glucuronide -> D-glucuronate + Tolcapone | cytosol | - | 1005486.3.2278_56.peg or 1005486.3.2279_56.peg | -
TPNO_1GLC_4G_GLCAASE: Tempol 1-O-Glucuronide And 4-O-Glucoside beta-glucuronidase | H2O + Tempol 1-O-Glucuronide And 4-O-Glucoside -> D-glucuronate + H+ + Tempol 4-O-Glucoside | cytosol | - | 1005486.3.2278_56.peg or 1005486.3.2279_56.peg | -
TPNO_4GLC_GLCAASE: Tempol 4-O-Glucuronide beta-glucuronidase | H2O + Tempol 4-O-Glucuronide -> D-glucuronate + H+ + Tempol Hydroxylamine | cytosol | - | 1005486.3.2278_56.peg or 1005486.3.2279_56.peg | -
TSACMGLUC_GLCAASE: thiomethyl-sulphoxide-acetaminophen-glucuronide beta-glucuronidase | H2O + thiomethyl-sulphoxide-acetaminophen-glucuronide -> D-glucuronate + thiomethyl-sulphoxide-conjugate-acetaminophen | cytosol | - | 1005486.3.2278_56.peg or 1005486.3.2279_56.peg | -
ELTR_M3_GLCAASE: Eltrombopag M3 (Glucuronide Conjugate) beta-glucuronidase | 2 S-Adenosyl-L-homocysteine + Eltrombopag M3 (Glucuronide Conjugate) + 4 H+ + 2 NADH -> 2 S-Adenosyl-L-methionine + D-glucuronate + 2 NAD+ + Sb-611855 (Intermediate Of M3) | cytosol | - | 1005486.3.2278_56.peg or 1005486.3.2279_56.peg | -
GLC3MEACP_GLCAASE: glucuronide-conjugate of 3-methoxy-acetaminophen beta-glucuronidase | S-Adenosyl-L-methionine + glucuronide-conjugate of 3-methoxy-acetaminophen + H2O -> 3-methoxy-acetaminophen + S-Adenosyl-L-homocysteine + D-glucuronate + H+ | cytosol | - | 1005486.3.2278_56.peg or 1005486.3.2279_56.peg | -